One subsystem of Path2Models BMID000000142842, a genome-scale metabolic model of Thiocystis violascens (strain ATCC 17096 / DSM 198 / 6111): 25 reactions and 12 genes.
The model assigns no subsystems; reactions are grouped by the KEGG pathway of their KEGG reaction, so a group may be only a fragment of its pathway. Arrows are two-way because the pipeline did not curate directions.

reaction | equation | compartment | EC | gene rule | PMID
R03898 | H2O + citraconate(2-) <=> D-erythro-3-methylmalate(2-) | intracellular | 4.2.1.35 | Thivi_0923 or Thivi_0924 | -
(2R,3S)-3-methylmalate:NAD+ oxidoreductase | NADH(2-) + CO(2) + 2-oxobutanoate <=> D-erythro-3-methylmalate(2-) + NAD(+) | intracellular | 1.1.1.85, 1.1.1.n5 | Thivi_0922 | -
3-Isopropylmalate:NAD+ oxidoreductase | H(+) + NADH(2-) + (2S)-2-isopropyl-3-oxosuccinate(2-) <=> NAD(+) + (2R,3S)-3-isopropylmalate(2-) | intracellular | 1.1.1.85 | Thivi_0922 | -
3-Isopropylmalate hydro-lyase | (2R,3S)-3-isopropylmalate(2-) <=> 2-isopropylmaleate(2-) + H2O | intracellular | 4.2.1.33 | Thivi_0923 or Thivi_0924 | -
2-Isopropylmalate hydro-lyase | (2S)-2-isopropylmalate(2-) <=> 2-isopropylmaleate(2-) + H2O | intracellular | 4.2.1.33 | Thivi_0923 or Thivi_0924 | -
L-leucine:NAD+ oxidoreductase (deaminating) | H(+) + NADH(2-) + NH4(+) + 4-methyl-2-oxopentanoate <=> L-leucine zwitterion + H2O + NAD(+) | intracellular | 1.4.1.9 | Thivi_0737 | -
L-Leucine:2-oxoglutarate aminotransferase | 4-methyl-2-oxopentanoate + L-glutamate <=> L-leucine zwitterion + 2-oxoglutarate | intracellular | 2.6.1.42, 2.6.1.6, 2.6.1.67 | Thivi_0737 | -
L-Valine:2-oxoglutarate aminotransferase | 3-methyl-2-oxobutanoate + L-glutamate <=> L-valine zwitterion + 2-oxoglutarate | intracellular | 2.6.1.42, 2.6.1.6 | Thivi_0737 | -
L-Isoleucine:2-oxoglutarate aminotransferase | 2-oxoglutarate + L-isoleucine zwitterion <=> (S)-3-methyl-2-oxovalerate + L-glutamate | intracellular | 2.6.1.42, 2.6.1.67 | Thivi_0737 | -
(R)-2,3-Dihydroxy-3-methylpentanoate hydro-lyase | H2O + (S)-3-methyl-2-oxovalerate <=> (2R,3R)-2,3-dihydroxy-3-methylpentanoate | intracellular | 4.2.1.9 | Thivi_1905 | -
(R)-2,3-Dihydroxy-3-methylpentanoate:NADP+ oxidoreductase (isomerizing) | H(+) + (R)-3-hydroxy-3-methyl-2-oxopentanoate + NADPH <=> (2R,3R)-2,3-dihydroxy-3-methylpentanoate + NADP(+) | intracellular | 1.1.1.86 | Thivi_0995 | -
(R)-2,3-Dihydroxy-3-methylbutanoate:NADP+ oxidoreductase (isomerizing) | H(+) + 3-hydroxy-3-methyl-2-oxobutanoate + NADPH <=> NADP(+) + 2,3-dihydroxy-3-methylbutanoate | intracellular | 1.1.1.86 | Thivi_0995 | -
2,3-Dihydroxy-3-methylbutanoate hydro-lyase | 2,3-dihydroxy-3-methylbutanoate <=> H2O + 3-methyl-2-oxobutanoate | intracellular | 4.2.1.9 | Thivi_1905 | -
acetyl-CoA:3-methyl-2-oxobutanoate C-acetyltransferase (thioester-hydrolysing, carboxymethyl-forming) | H2O + acetyl-CoA(4-) + 3-methyl-2-oxobutanoate <=> H(+) + CoA + (2S)-2-isopropylmalate(2-) | intracellular | 2.3.3.13, 4.1.3.12 | Thivi_3771 or Thivi_4590 | -
L-Valine:pyruvate aminotransferase | 3-methyl-2-oxobutanoate + L-alanine zwitterion <=> L-valine zwitterion + pyruvate | intracellular | 2.6.1.66 | Thivi_0737 | -
R07399 | H2O + acetyl-CoA(4-) + pyruvate <=> H(+) + CoA + D-citramalate(2-) | intracellular | 2.3.1.182 | Thivi_0250 | -
(R)-2-Methylmalate hydro-lyase | H2O + citraconate(2-) <=> D-citramalate(2-) | intracellular | 4.2.1.35 | Thivi_0923 or Thivi_0924 | -
pyruvate:2-oxobutanoate acetaldehydetransferase (decarboxylating) | H(+) + 2-oxobutanoate + pyruvate <=> (S)-2-hydroxy-2-ethyl-3-oxobutanoate + CO(2) | intracellular | 2.2.1.6, 4.1.3.18 | Thivi_1003 or Thivi_1004 | -
(S)-2-Aceto-2-hydroxybutanoate:NADP+ oxidoreductase (isomerizing) | (S)-2-hydroxy-2-ethyl-3-oxobutanoate <=> (R)-3-hydroxy-3-methyl-2-oxopentanoate | intracellular | 1.1.1.86, 5.4.99.3 | Thivi_0995 | -
pyruvate:pyruvate acetaldehydetransferase (decarboxylating) | H(+) + 2 pyruvate <=> CO(2) + 2-acetyllactate | intracellular | 2.2.1.6, 4.1.3.18 | Thivi_1003 or Thivi_1004 | -
2-Acetolactate methylmutase | 3-hydroxy-3-methyl-2-oxobutanoate <=> 2-acetyllactate | intracellular | 1.1.1.86, 5.4.99.3 | Thivi_0995 | -
R01652 | H(+) + (2S)-2-isopropyl-3-oxosuccinate(2-) <=> CO(2) + 4-methyl-2-oxopentanoate | intracellular | 1.1.1.85 | Thivi_0922 | -
L-Valine:NAD+ oxidoreductase(deaminating) | H(+) + NADH(2-) + NH4(+) + 3-methyl-2-oxobutanoate <=> L-valine zwitterion + H2O + NAD(+) | intracellular | 1.4.1.23, 1.4.1.9 | Thivi_0737 | -
L-Isoleucine:NAD+ oxidoreductase(deaminating) | H2O + L-isoleucine zwitterion + NAD(+) <=> H(+) + NADH(2-) + NH4(+) + (S)-3-methyl-2-oxovalerate | intracellular | 1.4.1.9 | Thivi_0737 | -
L-threonine ammonia-lyase (2-oxobutanoate-forming) | NH4(+) + 2-oxobutanoate <=> L-threonine zwitterion | intracellular | 4.3.1.19 | Thivi_3675 | -

Genes: Thivi_3675, Thivi_0737, Thivi_0250, Thivi_0923, Thivi_0924, Thivi_0922, Thivi_0995, Thivi_3771, Thivi_4590, Thivi_1905, Thivi_1003, Thivi_1004

Subsystem: Valine, leucine and isoleucine biosynthesis